AGORA2 Salmonella enterica subsp enterica serovar Enteritidis str 561362 9 7: Sulfur metabolism
Organism: Salmonella enterica subsp enterica serovar Enteritidis str 561362 9 7
6 reactions and 9 genes.

1. Adenosine phosphosulfate reductase (Menaquinol), EC 1.8.4.8
   Menaquinol 8 + Phosphoadenosine phosphosulfate → 2 H+ + Menaquinone 8 + adenosine 3,5-bismonophosphate(4-) + Sulfite  (cytosol)
   Genes: 984232.3.1807_12.peg

2. sulfite reductase (NADPH2), EC 1.8.1.2
   5 H+ + 3 NADPH + Sulfite → 3 H2O + Hydrogen sulfide + 3 NADP+  (cytosol)
   Genes: 984232.3.1804_15.peg or 984232.3.1805_15.peg or 984232.3.1806_14.peg

3. Thiosulfate Sulfurtransferase, EC 2.8.1.1
   hydrogen cyanide + thiosulfate(2-) ⇌ H+ + Sulfite + thiocyanate  (cytosol)
   Genes: SEEE6297_RS32210

4. Sulfate adenyltransferase, EC 2.7.7.4
   ATP + GTP + H2O + sulfate → 5-adenylyl sulfate(2-) + GDP + phosphate + Diphosphate  (cytosol)
   Genes: SEEE6297_RS31220 and SEEE6297_RS31215

5. AMP,sulfite:thioredoxin-disulfide oxidoreductase(adenosine-5-phosphosulfate-forming), EC 1.8.4.10
   H2O + Phosphoadenosine phosphosulfate + Reduced thioredoxin → AMP + 2 H+ + phosphate + Sulfite + Oxidized thioredoxin  (cytosol)
   Genes: unknown gene and SEEE6297_RS32915

6. Thioredoxin reductase (EC 1.8.1.9)
   H+ + NADPH + Oxidized thioredoxin ⇌ NADP+ + Reduced thioredoxin  (cytosol)
   Genes: SEEE6297_RS26445